One subsystem of ecoli_k12-draft (kshitijtandon/fisabio-gapseq-workshop), a genome-scale metabolic model of an organism or community that the file does not name: 19 reactions and 10 genes.

1. Tryptamine:oxygen oxidoreductase(deaminating)(flavin-containing), EC 1.4.3.21, 1.4.3.4, 1.4.3.9
   H2O + O2 + Tryptamine => H2O2 + NH3 + Indoleacetaldehyde  (cytosol)
   Genes: NP_415904.3 or NP_416540.1

2. Tyramine:oxygen oxidoreductase(deaminating)(flavin-containing), EC 1.4.3.21, 1.4.3.4, 1.4.3.9
   H2O + O2 + Tyramine => H2O2 + NH3 + 4-Hydroxyphenylacetaldehyde  (cytosol)
   Genes: NP_415904.3 or NP_416540.1

3. Aminoacetone:oxygen oxidoreductase(deaminating)(flavin-containing), EC 1.4.3.21, 1.4.3.4, 1.4.3.9
   H2O + O2 + Aminoacetone => H2O2 + NH3 + 2-Oxopropanal  (cytosol)
   Genes: NP_415904.3 or NP_416540.1

4. 4-[(1R)-2-Amino-1-hydroxyethyl]-1,2-benzenediol:oxygen oxidoreductase(deaminating)(flavin-containing), EC 1.4.3.21, 1.4.3.4, 1.4.3.9
   H2O + O2 + Arterenol => H2O2 + NH3 + 3,4-Dihydroxymandelaldehyde  (cytosol)
   Genes: NP_415904.3 or NP_416540.1

5. Phenethylamine:oxygen oxidoreductase (deaminating), EC 1.4.3.21, 1.4.3.4, 1.4.3.9
   H2O + O2 + Phenethylamine => H2O2 + NH3 + alpha-Tolualdehyde  (cytosol)
   Genes: NP_415904.3 or NP_416540.1

6. Phenylacetaldehyde:NAD+ oxidoreductase, EC 1.2.1.39
   H2O + NAD + alpha-Tolualdehyde <=> H+ + NADH + PACT  (cytosol)
   Genes: NP_414846.1 or NP_415816.1 or NP_415903.4 or NP_415933.1 or NP_415961.1 or NP_416042.2 or NP_417147.1 or NP_418045.4

7. 5-Hydroxytryptamine:oxygen oxidoreductase(deaminating)(flavin-containing), EC 1.4.3.21, 1.4.3.4, 1.4.3.9
   H2O + O2 + Serotonin => H2O2 + NH3 + 5-Hydroxyindoleacetaldehyde  (cytosol)
   Genes: NP_415904.3 or NP_416540.1

8. 4-[(1R)-1-Hydroxy-2-(methylamino)ethyl]-1,2-benzenediol:oxygen oxidoreductase(deaminating)(flavin-containing), EC 1.4.3.21, 1.4.3.4, 1.4.3.9
   H2O + O2 + L-Adrenaline => H2O2 + 3,4-Dihydroxymandelaldehyde + Methanamine  (cytosol)
   Genes: NP_415904.3 or NP_416540.1

9. N-Acetylputrescine:oxygen oxidoreductase(deaminating)(flavin-containing), EC 1.4.3.21, 1.4.3.4, 1.4.3.9
   H2O + O2 + N-Acetylputrescine => H2O2 + NH3 + N4-Acetylaminobutanal  (cytosol)
   Genes: NP_415904.3 or NP_416540.1

10. 4-(2-Aminoethyl)-1,2-benzenediol:oxygen oxidoreductase(deaminating)(flavin-containing), EC 1.4.3.21, 1.4.3.4, 1.4.3.9
   H2O + O2 + Dopamine => H2O2 + NH3 + Protocatechuatealdehyde  (cytosol)
   Genes: NP_415904.3 or NP_416540.1

11. N-Methylhistamine:oxygen oxidoreductase (deaminating) (copper-containing), EC 1.4.3.21, 1.4.3.4, 1.4.3.9
   H2O + O2 + 3-Methylhistamine => H2O2 + NH3 + Methylimidazoleacetaldehyde  (cytosol)
   Genes: NP_415904.3 or NP_416540.1

12. 3-Methoxytyramine:oxygen oxidoreductase (deaminating) (copper-containing), EC 1.4.3.21, 1.4.3.4, 1.4.3.9
   H2O + O2 + 3-Methoxytyramine => H2O2 + NH3 + 3-Methoxy-4-hydroxyphenylacetaldehyde  (cytosol)
   Genes: NP_415904.3 or NP_416540.1

13. L-Normetanephrine:oxygen oxidoreductase (deaminating) (copper-containing), EC 1.4.3.21, 1.4.3.4, 1.4.3.9
   H2O + O2 + L-Normetanephrine => H2O2 + NH3 + 3-Methoxy-4-hydroxyphenylglycolaldehyde  (cytosol)
   Genes: NP_415904.3 or NP_416540.1

14. L-Metanephrine:oxygen oxidoreductase (deaminating) (flavin-containing), EC 1.4.3.21, 1.4.3.4, 1.4.3.9
   H2O + O2 + L-Metanephrine => H2O2 + Methanamine + 3-Methoxy-4-hydroxyphenylglycolaldehyde  (cytosol)
   Genes: NP_415904.3 or NP_416540.1

15. 3-Hydroxykynurenamine:oxygen oxidoreductase(deaminating)(flavin-containing), EC 1.4.3.21, 1.4.3.4, 1.4.3.9
   O2 + 3-Hydroxykynurenamine => H2O2 + NH3 + Quinoline-4,8-diol  (cytosol)
   Genes: NP_415904.3 or NP_416540.1

16. 5-Hydroxykynurenamine:oxygen oxidoreductase(deaminating)(flavin-containing), EC 1.4.3.21, 1.4.3.4, 1.4.3.9
   O2 + 5-Hydroxykynurenamine => H2O2 + NH3 + Quinoline-4,6-diol  (cytosol)
   Genes: NP_415904.3 or NP_416540.1

17. didemethylcitalopram:oxygen oxidoreductase(deaminating)(flavin-containing), EC 1.4.3.21, 1.4.3.4, 1.4.3.9
   H2O + O2 + Didemethylcitalopram => H2O2 + NH3 + Citalopram aldehyde  (cytosol)
   Genes: NP_415904.3 or NP_416540.1

18. Citalopram:oxygen oxidoreductase(deaminating)(flavin-containing), EC 1.4.3.21, 1.4.3.4, 1.4.3.9
   H2O + O2 + Citalopram => H2O2 + Citalopram aldehyde + (CH3)2NH  (cytosol)
   Genes: NP_415904.3 or NP_416540.1

19. Demethylcitalopram:oxygen oxidoreductase(deaminating)(flavin-containing), EC 1.4.3.21, 1.4.3.4, 1.4.3.9
   H2O + O2 + Demethylcitalopram => H2O2 + Methanamine + Citalopram aldehyde  (cytosol)
   Genes: NP_415904.3 or NP_416540.1

Subsystem: phenylethylamine degradation I